A KEGG organism pathway
Organism: Enterobacter hormaechei NCTC 9394 (Prokaryotes > Bacteria > Enterobacteria > Enterobacter)
The steps and any description are KEGG's general ones. This genome's genes are matched to them by orthology.

Reaction sequence 1:
1) L-Glutamate => N-Acetyl-L-glutamate. Acetyl-CoA + L-Glutamate <=> CoA + N-Acetyl-L-glutamate (R00259, EC 2.3.1.1). Catalysed by amino-acid N-acetyltransferase: ENC_30530.
2) N-Acetyl-L-glutamate => N-Acetyl-L-glutamate 5-phosphate. ATP + N-Acetyl-L-glutamate <=> ADP + N-Acetyl-L-glutamate 5-phosphate (R02649, EC 2.7.2.8). Catalysed by acetylglutamate kinase: ENC_01100.
3) N-Acetyl-L-glutamate 5-phosphate => N-Acetyl-L-glutamate 5-semialdehyde. N-Acetyl-L-glutamate 5-semialdehyde + Orthophosphate + NADP+ <=> N-Acetyl-L-glutamate 5-phosphate + NADPH + H+ (R03443, EC 1.2.1.38). Catalysed by N-acetyl-gamma-glutamyl-phosphate reductase: ENC_01090.
4) N-Acetyl-L-glutamate 5-semialdehyde => N-Acetylornithine. N-Acetylornithine + 2-Oxoglutarate <=> N-Acetyl-L-glutamate 5-semialdehyde + L-Glutamate (R02283, EC 2.6.1.11). Catalysed by acetylornithine/N-succinyldiaminopimelate aminotransferase: ENC_25710.
5) N-Acetylornithine => L-Ornithine. N-Acetylornithine + H2O <=> Acetate + L-Ornithine (R00669, EC 3.5.1.16). Catalysed by acetylornithine deacetylase: ENC_01080.

Reaction sequence 2:
1) Carbamoyl phosphate + L-Ornithine => L-Citrulline. Carbamoyl phosphate + L-Ornithine <=> Orthophosphate + L-Citrulline (R01398, EC 2.1.3.3). Catalysed by ornithine carbamoyltransferase: ENC_43850.
2) L-Citrulline + L-Aspartate => N-(L-Arginino)succinate. ATP + L-Citrulline + L-Aspartate <=> AMP + Diphosphate + N-(L-Arginino)succinate (R01954, EC 6.3.4.5). Catalysed by argininosuccinate synthase: ENC_34090.
3) N-(L-Arginino)succinate => L-Arginine + Fumarate. N-(L-Arginino)succinate <=> Fumarate + L-Arginine (R01086, EC 4.3.2.1). Catalysed by argininosuccinate lyase: ENC_01110.

Reaction sequence 3 (genes listed for only part of it):
1) Ammonia => L-Glutamine. ATP + L-Glutamate + Ammonia <=> ADP + Orthophosphate + L-Glutamine (R00253, EC 6.3.1.2). Catalysed by glutamine synthetase: ENC_00220.
2) L-Glutamine => Carbamoyl phosphate. 2 ATP + L-Glutamine + HCO3- + H2O <=> 2 ADP + Orthophosphate + L-Glutamate + Carbamoyl phosphate (R00575, EC 6.3.5.5). Catalysed by carbamoyl-phosphate synthase large subunit: ENC_45580; carbamoyl-phosphate synthase small subunit: ENC_45570.
3) Carbamoyl phosphate => L-Citrulline. Reaction R01398 (ENC_43850), as in step 1 of reaction sequence 2.
4) L-Citrulline => N-(L-Arginino)succinate. Reaction R01954 (ENC_34090), as in step 2 of reaction sequence 2.
5) N-(L-Arginino)succinate => L-Arginine. Reaction R01086 (ENC_01110), as in step 3 of reaction sequence 2.
6) L-Arginine => CO2 + Ammonia. Reaction R13308. No gene is listed for this step.

Further reactions:
  N-Acetyl-L-citrulline => L-Citrulline. N-Acetyl-L-citrulline + H2O <=> Acetate + L-Citrulline (R09107, EC 3.5.1.16). Catalysed by acetylornithine deacetylase: ENC_01080.
  Ammonia <=> Carbamoyl phosphate. ATP + Ammonia + HCO3- <=> ADP + Carbamoyl phosphate + H2O (R00150, EC 2.7.2.2). Catalysed by carbamate kinase: ENC_29100, ENC_43770.
  L-Glutamate <=> Ammonia. L-Glutamate + NADP+ + H2O <=> 2-Oxoglutarate + Ammonia + NADPH + H+ (R00248, EC 1.4.1.4). Catalysed by glutamate dehydrogenase (NADP+): ENC_14570.
  L-Arginine <=> L-Citrulline. L-Arginine + H2O <=> L-Citrulline + Ammonia (R00552, EC 3.5.3.6). Catalysed by arginine deiminase: ENC_43780.
  L-Glutamine => Ammonia. L-Glutamine + H2O <=> L-Glutamate + Ammonia (R00256, EC 3.5.1.2, 6.3.5.5). Catalysed by glutaminase: ENC_10670; carbamoyl-phosphate synthase large subunit: ENC_45580; carbamoyl-phosphate synthase small subunit: ENC_45570.
  Urea => Ammonia + HCO3-. Urea + 2 H2O <=> HCO3- + 2 Ammonia (R13420, EC 3.5.1.5). Catalysed by urease subunit alpha: ENC_33040; urease subunit beta: ENC_33030; urease subunit gamma: ENC_33020.
  2-Oxoglutarate => L-Glutamate. L-Alanine + 2-Oxoglutarate <=> Pyruvate + L-Glutamate (R00258, EC 2.6.1.2). Catalysed by alanine-synthesizing transaminase: ENC_39210.
  2-Oxoglutarate => L-Glutamate. L-Aspartate + 2-Oxoglutarate <=> Oxaloacetate + L-Glutamate (R00355, EC 2.6.1.1). Catalysed by aspartate aminotransferase: ENC_17540.

The pathway described above: Arginine biosynthesis - Enterobacter hormaechei NCTC 9394
KEGG pathway eclo00220
Class: Metabolism > Amino acid metabolism

Modules complete in this genome:
  Ornithine biosynthesis, glutamate => ornithine (M00028)
  Arginine biosynthesis, ornithine => arginine (M00844)
